One subsystem of KBase model GCF_000217795.1, a genome-scale metabolic model of Thermodesulfatator indicus DSM 15286: 11 reactions and 4 genes.
The model file names no subsystems; reactions are grouped by the subsystem or pathway that their identifiers have in BiGG, VMH, KEGG or MetaCyc, so a group may be only a fragment of its pathway.

- 2-Oxoglutarate + L-Tyrosine <=> L-Glutamate + p-hydroxyphenylpyruvate in the cytosol. L-Tyrosine:2-oxoglutarate aminotransferase (EC 2.6.1.1, 2.6.1.5, 2.6.1.57), encoded by (THEIN_RS11295 and THEIN_RS00220 and THEIN_RS07000) or THEIN_RS11295 or THEIN_RS10960.
- S-Adenosyl-L-methionine + 2-Octaprenyl-6-methoxy-1,4-benzoquinone => S-Adenosyl-homocysteine + H+ + 2-Octaprenyl-3-methyl-6-methoxy-1,4-benzoquinone in the cytosol. rxn03397_c0 (EC 2.1.1.201), no gene assigned.
- NADPH + O2 + H+ + 2-Octaprenyl-3-methyl-6-methoxy-1,4-benzoquinone => H2O + NADP + 2-Octaprenyl-3-methyl-5-hydroxy-6-methoxy-1,4-benzoquinone in the cytosol. 2-Octaprenyl-3-methyl-6-methoxy-1,4-benzoquinone ,NADPH2:oxygen oxidoreductase (EC 1.14.13.-), no gene assigned.
- S-Adenosyl-L-methionine + 2-Octaprenyl-3-methyl-5-hydroxy-6-methoxy-1,4-benzoquinone => S-Adenosyl-homocysteine + H+ + Ubiquinone-8 in the cytosol. 3-demethylubiquinone-9 3-o-methyltransferase (EC 2.1.1.64), no gene assigned.
- SHCHC => H2O + Succinylbenzoate in the cytosol. (1R,6R)-6-hydroxy-2-succinylcyclohexa-2,4-diene-1-carboxylate hydrolyase (2-succinylbenzoate-forming) (EC 4.2.1.113), no gene assigned.
- ATP + CoA + Succinylbenzoate => PPi + AMP + H+ + Succinylbenzoyl-CoA in the cytosol. O-Succinylbenzoate:CoA ligase (AMP-forming) (EC 6.2.1.26), no gene assigned.
- Succinylbenzoyl-CoA => CoA + 1-4-Dihydroxy-2-naphthoate in the cytosol. O-Succinylbenzoyl-CoA 1,4-dihydroxy-2-naphthoate-lyase (EC 4.1.3.36), no gene assigned.
- Chorismate => Isochorismate in the cytosol. Chorismate hydroxymutase (EC 5.4.4.2, 5.4.99.6), no gene assigned.
- 4-Hydroxybenzoate + Farnesylfarnesylgeraniol => PPi + H+ + 3-Octaprenyl-4-hydroxybenzoate in the cytosol. all-trans-octaprenyl-diphosphate:4-hydroxybenzoate 3-octaprenyltransferase (EC 2.5.1.-, 2.5.1.39), no gene assigned.
- H+ + 3-Octaprenyl-4-hydroxybenzoate => CO2 + 2-Octaprenylphenol in the cytosol. 3-octaprenyl-4-hydroxybenzoate carboxy-lyase (EC 4.1.1.-), no gene assigned.
- S-Adenosyl-L-methionine + 2-Octaprenyl-6-hydroxyphenol => S-Adenosyl-homocysteine + H+ + 2-Octaprenyl-6-methoxyphenol in the cytosol. S-adenosyl-L-methionine:3-(all-trans-octaprenyl)benzene-1,2-diol 2-O-methyltransferase (EC 2.1.1.222), no gene assigned.

Genes: THEIN_RS11295, THEIN_RS00220, THEIN_RS07000, THEIN_RS10960

Subsystem: Ubiquinone and other terpenoid-quinone biosynthesis